# Nitrogen cycle - Synechococcus sp. SynAce01
KEGG pathway syny01310
Organism: Synechococcus sp. SynAce01 (Prokaryotes > Bacteria > Cyanobacteriota > Synechococcus)
Genes are placed on KEGG's reference pathway by orthology. The organism may not use every step.
Class: Pathway map

[Assimilatory nitrate reduction, nitrate => ammonia (module M00531, complete in this genome)]
1. Nitrate => Nitrite. Nitrite + H2O + 2 Oxidized ferredoxin <=> Nitrate + 2 Reduced ferredoxin (R00791, EC 1.7.7.2). Catalysed by ferredoxin-nitrate reductase: BM449_05965.
2. Nitrite => Ammonia. Ammonia + 2 H2O + 6 Oxidized ferredoxin <=> Nitrite + 6 Reduced ferredoxin + 6 H+ (R00790, EC 1.7.7.1). Catalysed by ferredoxin-nitrite reductase: BM449_06875.

[Modules complete in this genome]
Assimilatory nitrate reduction, nitrate => ammonia (M00531)
